S90_minglc_871_04-11-2021 (andreas-wagner-uzh/community-assembly-2022): Exchange and demand reactions
Organism: an organism or community that the file does not name
314 reactions.

Boundary reactions, extracellular space, leaves the system: g3ps; Glucuronate; kdo2-lipid iva; D-Lactate; progly; 3'-CMP; octanoate; Succinate; Pyruvate; Acetaldehyde; malttr; hacolipa; acolipa; glyc3p; ttdca; din; udpacgal; gtp; for; chol; 3amp; glcr; no; 3gmp; gal; idon-L; fald; 3ump; tyr-L; trp-L; D-Malate; acmum; tyrp; tre; adn; cit; csn; fuc-L; arab-L; pppn; ins; udpgal; g3pi; galctn-L; dca; tma; butso3; so2; ddca; cgly; LalaDgluMdapDala; manglyc; adocbl; malthx; ala-L; gly; gthrd; fecrm; xyl-D; fe3; maltpt; no3; so3; cys-D; melib; lipa_cold; skm; feenter; asn-L; cytd; xylu-L; fe3dhbzs; feoxam; udpg; oxam; ptrc; thm; dgmp; ac; peamn; duri; cpgn; 4hba; acac; cys-L; uacgam; gmp; glyc; 3hcinnm; gam6p; his-L; eca4colipa; h2o2; etoh; gua; ade; ump; 23cump; sulfac; rib-D; acgam; 12ppd-R; nac; xmp; 12ppd-S; cbl1; 3hpppn; colipa; 4-hydroxy-5-methyl-3(2H)-furanone; gam; cpgn-un; metsox-S-L; dump; ser-D; cu; 2,5-Diaminopentanoate; tmao; thrp; halipa; fruur; gln-L; glyb; no2; 23cgmp; pro-L; acnam; hdca; n2o; lys-L; akg; hxan; frulys; ile-L; uri; mso3; pacald; lipa; lac-L; man6p; 23dappa; 26dap-M; glyald; taur; 23ccmp; enlipa; pnto-R; dimp; fe3hox; dtmp; glyc2p.
Boundary reactions, extracellular space, leaves the system: gdp; psclys; 2ddglcn; dms; nmn; ppt; mnl; Sorbitol; 5dglcn; alltn; acser; 34dhpac; hxa; tym; tartr-L; inost; g3pg; 14glucan; alaala; but; cmp; ppa; enter; ser-L; f6p; galct-D; anhgm; xtsn; etha; aacald; asp-L; ura; dAMP; fe3dcit; 4abut; metsox-R-L; rmn; 15dap; xan; dopa; glyclt; 23camp; fru; ocdcea; ocdca; galur; pser-L; dcyt; thr-L; hdcea; malt; fe3hox-un; tcynt; gal1p; hom-L; met-D; indole; r5p; g1p; dha; thym; g3pc; sucr; ttdcea; dgsn; lyx-L; acgam1p; orot; galctn-D; cyan; met-L; ppal; cynt; thymd; dad-2; isetac; Fumarate; tsul; leu-L; ethso3; h2s; LalaDgluMdap; gal-bD; ascb-L; pheme; imp; val-L; gsn; ala-B; glu-L; arg-L; dmso; all-D; amp; minohp; urea; acmana; arbtn; arbtn; g3pe; h2; dcmp; fecrm-un; Glycerate; 5'-deoxyribose; acgal; feoxam-un; galt; maltttr; lcts; agm; ala-D; glcn; mmet; spmd; glcur1p; udpglcur; g6p; acgal1p; phe-L; man; mal-L; 4hoxpacd; 3-Hydroxypropanoate; C01013; 5-Methylthio-D-ribose; C03089; L-alanine-D-glutamate; L-alanine-L-glutamate; Arbutin; C06186; Aerobactin; Biotin; C00120; N,N'-diacetylchitobiose; C01674; Core oligosaccharide lipid A diphosphate; fe3hox-un; feoxam-un; L-Galactonate; C15930; Lipoate; C00725; Methanol; C00132; metsox_S__L_e; L-Methionine Sulfoxide; Pyridoxamine; C00534; Pyridoxal; C00250; Pyridoxine; C00314; Quinate; C00296; D-tartrate; C02107.
Boundary reactions, extracellular space, both ways: mg2; o2; cu2; so4; glc-D; pi; h2o; ca2; co2; mobd; Chloride; fe2; mn2; ni2; zn2; cobalt2; k; h; nh4; Chloride; C00698.
Boundary reactions, cytosol, leaves the system: amob.